Bacteroides_40 (cgj-tang/MAMBO_MCMC_run): Phenylalanine, tyrosine and tryptophan biosynthesis
Organism: an organism or community that the file does not name
19 reactions and 18 genes.
The model file names no subsystems; reactions are grouped by the subsystem or pathway that their identifiers have in BiGG, VMH, KEGG or MetaCyc, so a group may be only a fragment of its pathway.

reaction | equation | compartment | EC | gene rule | PMID
rxn01332_c0: Phosphoenolpyruvate:D-erythrose-4-phosphate | H2O + Phosphoenolpyruvate + D-Erythrose4-phosphate -> Phosphate + H+ + DAHP | cytosol_0 | 2.5.1.54, 4.1.2.15 | (kb|g.1650.peg.3603) and unknown genes | -
rxn02212_c0: 2-Dehydro-3-deoxy-D-arabino-heptonate 7-phosphate phosphate-lyase | DAHP -> Phosphate + H+ + 5-Dehydroquinate | cytosol_0 | 4.2.3.4 | kb|g.1650.peg.1229 | -
rxn02213_c0: 3-Dehydroquinate hydro-lyase | 5-Dehydroquinate -> H2O + 3-Dehydroshikimate | cytosol_0 | 4.2.1.10 | kb|g.1650.peg.3216 | -
rxn01740_c0: Shikimate:NADP+ 5-oxidoreductase | NADP + Shikimate <-> NADPH + H+ + 3-Dehydroshikimate | cytosol_0 | 1.1.1.25, 1.1.1.282 | (kb|g.1650.peg.350) or (kb|g.1650.peg.1828) | -
rxn01270_c0: L-Aspartate:2-oxoglutarate aminotransferase | Oxaloacetate + Pretyrosine <-> L-Aspartate + Prephenate | cytosol_0 | 2.6.1.57, 2.6.1.78 | kb|g.1650.peg.3623 | -
rxn01000_c0: Prephenate hydro-lyase (decarboxylating) | H+ + Prephenate -> H2O + CO2 + Phenylpyruvate | cytosol_0 | 4.2.1.51, 4.2.1.91 | kb|g.1650.peg.3283 | -
rxn01269_c0: Prephenate:NADP+ oxidoreductase(decarboxylating) | NADP + Prephenate -> NADPH + CO2 + p-hydroxyphenylpyruvate | cytosol_0 | 1.3.1.13 | kb|g.1650.peg.3227 | -
rxn01268_c0: Prephenate:NAD+ oxidoreductase(decarboxylating) | NAD + Prephenate -> NADH + CO2 + p-hydroxyphenylpyruvate | cytosol_0 | 1.3.1.12 | kb|g.1650.peg.3227 | -
rxn01739_c0: ATP:shikimate 3-phosphotransferase | ATP + Shikimate <-> ADP + 3-phosphoshikimate | cytosol_0 | 2.7.1.71 | kb|g.1650.peg.1118 | -
rxn02476_c0: Phosphoenolpyruvate:3-phosphoshikimate | Phosphoenolpyruvate + 3-phosphoshikimate <-> Phosphate + H+ + 5-O--1-Carboxyvinyl-3-phosphoshikimate | cytosol_0 | 2.5.1.19 | kb|g.1650.peg.1922 | -
rxn01255_c0: 5-O-(1-Carboxyvinyl)-3-phosphoshikimate phosphate-lyase | 5-O--1-Carboxyvinyl-3-phosphoshikimate -> Phosphate + H+ + Chorismate | cytosol_0 | 4.2.3.5 | kb|g.1650.peg.3176 | -
rxn00726_c0: Chorismate pyruvate-lyase (amino-accepting) | NH3 + Chorismate -> H2O + Pyruvate + H+ + Anthranilate | cytosol_0 | 4.1.3.27 | (kb|g.1650.peg.806) and (kb|g.1650.peg.302) | -
rxn00791_c0: N-(5-Phospho-D-ribosyl)anthranilate:pyrophosphate | Anthranilate + PRPP -> PPi + N-5-phosphoribosyl-anthranilate | cytosol_0 | 2.4.2.18 | kb|g.1650.peg.85 | -
rxn02508_c0: N-(5-Phospho-beta-D-ribosyl)anthranilate ketol-isomerase | N-5-phosphoribosyl-anthranilate <-> 1-(2-carboxyphenylamino)-1-deoxyribulose 5-phosphate | cytosol_0 | 5.3.1.24 | kb|g.1650.peg.544 | -
rxn02507_c0: 1-(2-Carboxyphenylamino)-1-deoxy-D-ribulose-5-phosphate | H+ + 1-(2-carboxyphenylamino)-1-deoxyribulose 5-phosphate -> H2O + CO2 + Indoleglycerol phosphate | cytosol_0 | 4.1.1.48 | kb|g.1650.peg.841 | -
rxn01682_c0: (1S,2R)-1-C-(indol-3-yl)glycerol 3-phosphate | Indoleglycerol phosphate <-> Glyceraldehyde3-phosphate + indol | cytosol_0 | 4.1.2.8, 4.2.1.20 | (kb|g.1650.peg.957) and (kb|g.1650.peg.395) | -
rxn00474_c0: L-Serine hydro-lyase (adding indoleglycerol-phosphate) | L-Serine + indol -> H2O + L-Tryptophan | cytosol_0 | 4.2.1.122, 4.2.1.20 | (kb|g.1650.peg.957) and (kb|g.1650.peg.395) | -
rxn00727_c0: Chorismate pyruvate-lyase (amino-accepting) | L-Glutamine + Chorismate -> Pyruvate + L-Glutamate + H+ + Anthranilate | cytosol_0 | 4.1.3.27 | (kb|g.1650.peg.806) and (kb|g.1650.peg.302) | -
rxn01256_c0: Chorismate pyruvatemutase | Chorismate -> Prephenate | cytosol_0 | 5.4.99.5 | unknown gene | -